L-ornithine biosynthesis II in an organism or community that the file does not name
Subsystem of L_lactis_3A (DriesClose/Validation-PaRMMoSaHN), a genome-scale metabolic model of an organism or community that the file does not name. It holds 3 reactions and 2 genes.

- ATP + L-Glutamate <=> ADP + L-Glutamyl 5-phosphate in the cytosol. ATP:L-glutamate 5-phosphotransferase (EC 2.7.2.11), encoded by EABAIN_08670.
- H+ + NADPH + L-Glutamyl 5-phosphate => Phosphate + NADP + L-Glutamate5-semialdehyde in the cytosol. L-glutamate-5-semialdehyde:NADP+ 5-oxidoreductase (phosphorylating) (EC 1.2.1.41), encoded by EABAIN_08665.
- NADPH + L-Glutamyl 1-phosphate => Phosphate + NADP + L-Glutamate1-semialdehyde in the cytosol. (S)-4-Amino-5-oxopentanoate:NADP+ 5-oxidoreductase (EC 1.2.1.41), encoded by EABAIN_08665.

Genes: EABAIN_08670, EABAIN_08665